# C5-Branched dibasic acid metabolism - Bifidobacterium longum subsp. infantis ATCC 15697 (JGI)
KEGG pathway bln00660
Organism: Bifidobacterium longum subsp. infantis ATCC 15697 (JGI) (Prokaryotes > Bacteria > Actinomycetota > Bifidobacterium)
The steps and any description are KEGG's general ones. This genome's genes are matched to them by orthology.
Class: Metabolism > Carbohydrate metabolism

Isoleucine biosynthesis, pyruvate => 2-oxobutanoate (module M00535, partly present):
1. Pyruvate => (R)-2-Methylmalate. Reaction R07399. No gene is listed for this step.
2. (R)-2-Methylmalate <=> 2-Methylmaleate. (R)-2-Methylmalate <=> 2-Methylmaleate + H2O (R03896, EC 4.2.1.35). Catalysed by 3-isopropylmalate/(R)-2-methylmalate dehydratase large subunit: Blon_2325; 3-isopropylmalate/(R)-2-methylmalate dehydratase small subunit: Blon_2324.
3. 2-Methylmaleate <=> D-erythro-3-Methylmalate. 2-Methylmaleate + H2O <=> D-erythro-3-Methylmalate (R03898, EC 4.2.1.35). Catalysed by 3-isopropylmalate/(R)-2-methylmalate dehydratase large subunit: Blon_2325; 3-isopropylmalate/(R)-2-methylmalate dehydratase small subunit: Blon_2324.
4. D-erythro-3-Methylmalate <=> 2-Oxobutanoate. 2-Oxobutanoate + CO2 + NADH + H+ <=> D-erythro-3-Methylmalate + NAD+ (R00994, EC 1.1.1.85). Catalysed by 3-isopropylmalate dehydrogenase: Blon_2070.

Further reactions:
* Pyruvate => (S)-2-Acetolactate. (S)-2-Acetolactate + CO2 <=> 2 Pyruvate (R00226, EC 2.2.1.6). Catalysed by acetolactate synthase I/II/III large subunit: Blon_0399; acetolactate synthase I/III small subunit: Blon_0398.
* (S)-2-Acetolactate => (R)-Acetoin. (S)-2-Acetolactate <=> (R)-Acetoin + CO2 (R02948, EC 4.1.1.5). Catalysed by acetolactate decarboxylase: Blon_2239.
* Itaconate <=> Itaconyl-CoA. ATP + Itaconate + CoA <=> ADP + Orthophosphate + Itaconyl-CoA (R02404, EC 6.2.1.5). Catalysed by succinyl-CoA synthetase alpha subunit: Blon_1162; succinyl-CoA synthetase beta subunit: Blon_1161.

Compounds on the reference map, across all species:
Pyruvate; Acetyl-CoA; L-Glutamate; 2-Oxoglutarate; Acetate; Glyoxylate; Propanoyl-CoA; 2-Oxobutanoate; cis-Aconitate; Itaconate; Itaconyl-CoA; 4-Methylene-L-glutamate; (R)-Acetoin; (3S)-Citramalyl-CoA; 4-Methylene-L-glutamine; Mesaconate; 2-Methylmaleate; trans-Aconitate; (R)-2-Methylmalate; (S)-2-Methylmalate; 2-Hydroxyglutarate; Propanoyl phosphate; L-threo-3-Methylaspartate; (S)-2-Acetolactate; L-erythro-3-Methylmalyl-CoA; 2-Methylfumaryl-CoA; L-threo-3-Methylmalate; Methyloxaloacetate; D-threo-3-Methylmalate; D-erythro-3-Methylmalate; Parapyruvate; 4-Hydroxy-4-methylglutamate; 4-Methylene-2-oxoglutarate; 4-Methyl-L-glutamate; 2-Hydroxyparaconate

Related pathways:
* Glycolysis / Gluconeogenesis; Citrate cycle (TCA cycle); Alanine, aspartate and glutamate metabolism; Valine, leucine and isoleucine biosynthesis; Pyruvate metabolism; Propanoate metabolism; Nicotinate and nicotinamide metabolism
